One subsystem of 1236608.7 (emmamglass/Bacterial_Pathogens_GENRE_Database), a genome-scale metabolic model of Moraxella catarrhalis BBH18: 7 reactions and 1 gene.
The model file names no subsystems; reactions are grouped by the subsystem or pathway that their identifiers have in BiGG, VMH, KEGG or MetaCyc, so a group may be only a fragment of its pathway.
The model names genes by KEGG entries, such as mau:Micau_4017. These are probably homologs, not this organism's own genes.

reaction | equation | compartment | EC | gene rule | PMID
rxn07135 | 9 Malonyl-CoA + Butyryl-CoA ⇌ 3,5,7,9,11,13,15,17,19-Nonaoxo-docosanoyl-[acp] + 9 CoA + 9 CO2 | cytosol | 2.3.1.- | mau:Micau_4017 | -
rxn07125 | Acetyl-CoA + 7 Malonyl-CoA ⇌ 3,5,7,9,11,13,15-Heptaoxo-hexadecanoyl-[acp] + 7 CoA + 7 CO2 | cytosol | 2.3.1.- | mau:Micau_4017 | -
R09259 | 3,5,7,9,11,13,15-Heptaoxo-hexadecanoyl-[acp] ⇌ 7,9,12-Octaketide intermediate 1 | cytosol | - | mau:Micau_4017 | -
R09258 | 8 H+ + 8 Malonyl-CoA + ACP ⇌ 8 CoA + 8 CO2 + 3,5,7,9,11,13,15-Heptaoxo-hexadecanoyl-[acp] | cytosol | 2.3.1.- | mau:Micau_4017 | -
rxn07127 | 7 Malonyl-CoA + Butyryl-CoA ⇌ 3,5,7,9,11,13,15-Heptaoxo-octadecanoyl-[acp] + 7 CoA + 7 CO2 | cytosol | 2.3.1.- | mau:Micau_4017 | -
rxn07133 | Acetyl-CoA + 9 Malonyl-CoA ⇌ 3,5,7,9,11,13,15,17,19-Nonaoxo-eicosanoyl-[acp] + 9 CoA + 9 CO2 | cytosol | 2.3.1.- | mau:Micau_4017 | -
rxn07134 | 9 Malonyl-CoA + Propionyl-CoA ⇌ 3,5,7,9,11,13,15,17,19-Nonaoxo-henicosanoyl-[acp] + 9 CoA + 9 CO2 | cytosol | 2.3.1.- | mau:Micau_4017 | -

Subsystem: Biosynthesis of type II polyketide backbone